Pathway: Bacterial secretion system - Streptomyces sp. 71268
KEGG pathway strz03070
Organism: Streptomyces sp. 71268 (Prokaryotes > Bacteria > Actinomycetota > Streptomyces)
Projected from a reference pathway through KEGG orthologs, so not all of it need apply to this organism.
Only part of this genome's gene assignments is listed here.
Class: Environmental Information Processing > Membrane transport

Genes:
secA (OYE22_21690): preprotein translocase subunit SecA [K03070; EC 7.4.2.8]
secD (OYE22_03955): preprotein translocase subunit SecD [K03072]
secE (OYE22_13085): preprotein translocase subunit SecE [K03073]
secF (OYE22_03950): preprotein translocase subunit SecF [K03074]
secG (OYE22_27035): preprotein translocase subunit SecG [K03075]
secY (OYE22_12890): preprotein translocase subunit SecY [K03076]
ffh (OYE22_07760): signal recognition particle protein [K03106; EC 3.6.5.4]
ftsY (OYE22_07785): signal recognition particle-docking protein FtsY [K03110]
tatA (OYE22_04610): sec-independent protein translocase protein TatA [K03116]
tatC (OYE22_04605): sec-independent protein translocase protein TatC [K03118]
yajC (OYE22_03960): preprotein translocase subunit YajC [K03210]
yidC (OYE22_16040): membrane protein insertase YidC [K03217]
secD (OYE22_03145): protein translocase subunit SecD [K12257]
